A KEGG organism pathway
Organism: Helicobacter gastrocanis (Prokaryotes > Bacteria > Campylobacterota > Helicobacter)
Projected from a reference pathway through KEGG orthologs, so not all of it need apply to this organism.
Only part of this genome's gene assignments is listed here.

## Reaction sequence 1
Step 1: ADP => dADP. dADP + Thioredoxin disulfide + H2O <=> Thioredoxin + ADP (R02017, EC 1.17.4.1). Catalysed by ribonucleoside-diphosphate reductase alpha chain: nrdA (NHP190003_11120); ribonucleoside-diphosphate reductase beta chain: nrdB (NHP190003_07110).
Step 2: dADP <=> dATP. ATP + dADP <=> ADP + dATP (R01137, EC 2.7.4.6). Catalysed by nucleoside-diphosphate kinase: ndk (NHP190003_15040).
Step 3: New starting compound: GDP => dGDP. dGDP + Thioredoxin disulfide + H2O <=> GDP + Thioredoxin (R02019, EC 1.17.4.1). Catalysed by ribonucleoside-diphosphate reductase alpha chain: nrdA; ribonucleoside-diphosphate reductase beta chain: nrdB.
Step 4: dGDP <=> dGTP. ATP + dGDP <=> ADP + dGTP (R01857, EC 2.7.4.6). Catalysed by nucleoside-diphosphate kinase: ndk.
Step 5: New starting compound: CDP => dCDP. dCDP + Thioredoxin disulfide + H2O <=> Thioredoxin + CDP (R02024, EC 1.17.4.1). Catalysed by ribonucleoside-diphosphate reductase alpha chain: nrdA; ribonucleoside-diphosphate reductase beta chain: nrdB.
Step 6: dCDP <=> dCTP. ATP + dCDP <=> ADP + dCTP (R02326, EC 2.7.4.6). Catalysed by nucleoside-diphosphate kinase: ndk.
Step 7: New starting compound: UDP <=> dUDP. dUDP + Thioredoxin disulfide + H2O <=> Thioredoxin + UDP (R02018, EC 1.17.4.1). Catalysed by ribonucleoside-diphosphate reductase alpha chain: nrdA; ribonucleoside-diphosphate reductase beta chain: nrdB.
Step 8: dUDP <=> dUTP. ATP + dUDP <=> ADP + dUTP (R02331, EC 2.7.4.6). Catalysed by nucleoside-diphosphate kinase: ndk.

## Reaction sequence 2
Step 1: UDP <=> dUDP. Reaction R02018 (nrdA, nrdB), as in step 7 of reaction sequence 1.
Step 2: dUDP <=> dUTP. Reaction R02331 (ndk), as in step 8 of reaction sequence 1.
Step 3: dUTP => dUMP. dUTP + H2O <=> dUMP + Diphosphate (R02100, EC 3.6.1.23). Catalysed by dUTP diphosphatase: dut (NHP190003_07830).
Step 4: dUMP => dTMP. 5,10-Methylenetetrahydrofolate + dUMP + NADPH + H+ <=> Tetrahydrofolate + dTMP + NADP+ (R06613, EC 2.1.1.148). Catalysed by thymidylate synthase (FAD): thyX (NHP190003_15190).
Step 5: dTMP => dTDP. ATP + dTMP <=> ADP + dTDP (R02094, EC 2.7.4.9). Catalysed by dTMP kinase: tmk (NHP190003_10750).
Step 6: dTDP <=> dTTP. ATP + dTDP <=> ADP + dTTP (R02093, EC 2.7.4.6). Catalysed by nucleoside-diphosphate kinase: ndk.

## Reaction sequence 3
Step 1: IMP => Xanthosine 5'-phosphate. IMP + NAD+ + H2O <=> Xanthosine 5'-phosphate + NADH + H+ (R01130, EC 1.1.1.205). Catalysed by IMP dehydrogenase: guaB (NHP190003_15580).
Step 2: Xanthosine 5'-phosphate => GMP. ATP + Xanthosine 5'-phosphate + Ammonia <=> AMP + Diphosphate + GMP (R01230, EC 6.3.5.2). Catalysed by GMP synthase (glutamine-hydrolysing): guaA (NHP190003_10360). Alternatively: ATP + Xanthosine 5'-phosphate + L-Glutamine + H2O <=> AMP + Diphosphate + GMP + L-Glutamate (R01231, EC 6.3.5.2). Catalysed by GMP synthase (glutamine-hydrolysing): guaA.
Step 3: GMP <=> GDP. ATP + GMP <=> ADP + GDP (R00332, EC 2.7.4.8). Catalysed by guanylate kinase: gmk (NHP190003_09850).
Step 4: GDP <=> GTP. ATP + GDP <=> ADP + GTP (R00330, EC 2.7.4.6). Catalysed by nucleoside-diphosphate kinase: ndk.

## Reaction sequence 4
Step 1: UMP <=> UDP. ATP + UMP <=> ADP + UDP (R00158, EC 2.7.4.22). Catalysed by uridylate kinase: pyrH (NHP190003_04750).
Step 2: UDP <=> UTP. ATP + UDP <=> ADP + UTP (R00156, EC 2.7.4.6). Catalysed by nucleoside-diphosphate kinase: ndk.
Step 3: UTP => CTP. ATP + UTP + Ammonia <=> ADP + Orthophosphate + CTP (R00571, EC 6.3.4.2). Catalysed by CTP synthase: pyrG (NHP190003_01730). Alternatively: ATP + UTP + L-Glutamine + H2O <=> ADP + Orthophosphate + CTP + L-Glutamate (R00573, EC 6.3.4.2). Catalysed by CTP synthase: pyrG.
Step 4: CTP <=> CDP. ATP + CDP <=> ADP + CTP (R00570, EC 2.7.4.6). Catalysed by nucleoside-diphosphate kinase: ndk.

## Reaction sequence 5
Step 1: IMP => N6-(1,2-Dicarboxyethyl)-AMP. GTP + IMP + L-Aspartate <=> GDP + Orthophosphate + N6-(1,2-Dicarboxyethyl)-AMP (R01135, EC 6.3.4.4). Catalysed by adenylosuccinate synthase: purA (NHP190003_02460).
Step 2: N6-(1,2-Dicarboxyethyl)-AMP => AMP. N6-(1,2-Dicarboxyethyl)-AMP <=> Fumarate + AMP (R01083, EC 4.3.2.2). Catalysed by adenylosuccinate lyase: purB (NHP190003_03970).
Step 3: AMP <=> ADP. ATP + AMP <=> 2 ADP (R00127, EC 2.7.4.3). Catalysed by adenylate kinase: adk (NHP190003_09200).
Step 4: ADP <=> ATP. ATP + NDP <=> ADP + Nucleoside triphosphate (R00331, EC 2.7.4.6). Catalysed by nucleoside-diphosphate kinase: ndk.

## Further reactions
IMP => Inosine. IMP + H2O <=> Inosine + Orthophosphate (R01126, EC 3.1.3.5). Catalysed by 5'/3'-nucleotidase: surE (NHP190003_01950).
AMP => Adenosine. AMP + H2O <=> Adenosine + Orthophosphate (R00183, EC 3.1.3.5). Catalysed by 5'/3'-nucleotidase: surE.
GMP => Guanosine. GMP + H2O <=> Guanosine + Orthophosphate (R01227, EC 3.1.3.5). Catalysed by 5'/3'-nucleotidase: surE.
Adenine <=> AMP. AMP + Diphosphate <=> Adenine + 5-Phospho-alpha-D-ribose 1-diphosphate (R00190, EC 2.4.2.7). Catalysed by adenine phosphoribosyltransferase: apt (NHP190003_02330).
dGMP => Deoxyguanosine. dGMP + H2O <=> Deoxyguanosine + Orthophosphate (R01968, EC 3.1.3.5). Catalysed by 5'/3'-nucleotidase: surE.
Guanine => GMP. GMP + Diphosphate <=> Guanine + 5-Phospho-alpha-D-ribose 1-diphosphate (R01229, EC 2.4.2.22). Catalysed by xanthine phosphoribosyltransferase: gpt (NHP190003_12540).
dGMP <=> dGDP. ATP + dGMP <=> ADP + dGDP (R02090, EC 2.7.4.8). Catalysed by guanylate kinase: gmk.
UMP => Uridine. UMP + H2O <=> Uridine + Orthophosphate (R00963, EC 3.1.3.5). Catalysed by 5'/3'-nucleotidase: surE.
CMP => Cytidine. CMP + H2O <=> Cytidine + Orthophosphate (R00511, EC 3.1.3.5). Catalysed by 5'/3'-nucleotidase: surE.
dUMP => dUDP. ATP + dUMP <=> ADP + dUDP (R02098, EC 2.7.4.9). Catalysed by dTMP kinase: tmk.
dUMP => Deoxyuridine. dUMP + H2O <=> Deoxyuridine + Orthophosphate (R02102, EC 3.1.3.5). Catalysed by 5'/3'-nucleotidase: surE.
dCMP => Deoxycytidine. dCMP + H2O <=> Deoxycytidine + Orthophosphate (R01664, EC 3.1.3.5). Catalysed by 5'/3'-nucleotidase: surE.
dCTP => dUTP. dCTP + H2O <=> dUTP + Ammonia (R02325, EC 3.5.4.13). Catalysed by dCTP deaminase: dcd (NHP190003_04330).
dTMP => Thymidine. dTMP + H2O <=> Thymidine + Orthophosphate (R01569, EC 3.1.3.5). Catalysed by 5'/3'-nucleotidase: surE.
Xanthine => Xanthosine 5'-phosphate. Xanthosine 5'-phosphate + Diphosphate <=> Xanthine + 5-Phospho-alpha-D-ribose 1-diphosphate (R02142, EC 2.4.2.22). Catalysed by xanthine phosphoribosyltransferase: gpt.
Xanthosine 5'-phosphate => Xanthosine. Xanthosine 5'-phosphate + H2O <=> Xanthosine + Orthophosphate (R02719, EC 3.1.3.5). Catalysed by 5'/3'-nucleotidase: surE.
dIDP <=> dITP. ATP + dIDP <=> ADP + dITP (R03530, EC 2.7.4.6). Catalysed by nucleoside-diphosphate kinase: ndk.
2'-Deoxyinosine 5'-phosphate => Deoxyinosine. 2'-Deoxyinosine 5'-phosphate + H2O <=> Deoxyinosine + Orthophosphate (R12958, EC 3.1.3.5). Catalysed by 5'/3'-nucleotidase: surE.
IDP <=> ITP. ATP + IDP <=> ADP + ITP (R00722, EC 2.7.4.6). Catalysed by nucleoside-diphosphate kinase: ndk.
dAMP <=> dADP. ATP + dAMP <=> ADP + dADP (R01547, EC 2.7.4.3). Catalysed by adenylate kinase: adk.
dAMP => Deoxyadenosine. dAMP + H2O <=> Deoxyadenosine + Orthophosphate (R02088, EC 3.1.3.5). Catalysed by 5'/3'-nucleotidase: surE.

The pathway described above: Nucleotide metabolism - Helicobacter gastrocanis
KEGG pathway hgs01232
Class: Pathway map

## Modules complete in this genome
Adenine ribonucleotide biosynthesis, IMP => ADP,ATP (M00049)
Guanine ribonucleotide biosynthesis, IMP => GDP,GTP (M00050)
Pyrimidine ribonucleotide biosynthesis, UMP => UDP/UTP,CDP/CTP (M00052)
Deoxyribonucleotide biosynthesis, ADP/GDP/CDP/UDP => dATP/dGTP/dCTP/dUTP (M00053)
Pyrimidine deoxyribonucleotide biosynthesis, UDP => dTTP (M00938)
